Propanoate metabolism in Acidaminococcus fermentans DSM 20731
Subsystem of panAcidaminococcus_fermentans (opencobra/cobratoolbox), a genome-scale metabolic model of Acidaminococcus fermentans DSM 20731. It holds 8 reactions and 10 genes.

- 2-Hydroxybutyrate + NAD+ <=> 2-Oxobutanoate + H+ + NADH in the cytosol. 2-Hydroxybutyrate:NAD+ Oxidoreductase (EC 1.1.1.27), encoded by g.2555.peg.322 or g.2555.peg.1787 or g.2555.peg.139.
- 2-Oxobutanoate + CoA => Formate + Propanoyl-CoA in the cytosol. 2-Oxobutanoate formate lyase (EC 2.3.1, 2.3.1.54), encoded by g.2555.peg.1280.
- phosphate + Propanoyl-CoA => CoA + Propanoyl phosphate in the cytosol. Phosphate acetyltransferase (EC 2.3.1.222, 2.3.1.8), encoded by g.2555.peg.128.
- ADP + Propanoyl phosphate <=> ATP + Propionate in the cytosol. Propionate kinase (EC 2.7.2.15), encoded by g.2555.peg.298.
- (S)-methylmalonyl-CoA(5-) + Pyruvate <=> Oxaloacetate + Propanoyl-CoA in the cytosol. S 2 Methyl 3 oxopropanoyl CoA pyruvate carboxyltransferase, encoded by g.2555.peg.593.
- Malonyl-CoA + Pyruvate <=> Acetyl-CoA + Oxaloacetate in the cytosol. Malonyl CoA pyruvate carboxytransferase, encoded by g.2555.peg.593.
- Acetoacetate + ATP + CoA => Acetoacetyl-CoA + AMP + Diphosphate in the cytosol. Acetoacetyl Coenzyme A:Acetate Coa-Transferase (EC 6.2.1.16), encoded by (g.2555.peg.1802 or g.2555.peg.1860) and unknown gene.
- CoA + 3-oxopropanoate + NADP+ <=> H+ + Malonyl-CoA + NADPH in the cytosol. 3-Oxopropanoate:NADP+ oxidoreductase (decarboxylating, CoA-acetylating), encoded by g.2555.peg.653.

Genes: g.2555.peg.322, g.2555.peg.1787, g.2555.peg.139, g.2555.peg.1802, g.2555.peg.1860, g.2555.peg.593, g.2555.peg.653, g.2555.peg.1280, g.2555.peg.298, g.2555.peg.128